Pathway: Biosynthesis of nucleotide sugars - Candidatus Nanohalovita haloferacivicina
KEGG pathway nhf01250
Organism: Candidatus Nanohalovita haloferacivicina (Prokaryotes > Archaea > Nanohalarchaeota > Nanohalovita)
Projected from a reference pathway through KEGG orthologs, so not all of it need apply to this organism.
Only part of this genome's gene assignments is listed here.
Class: Pathway map

Reactions
- alpha-D-Glucosamine 1-phosphate => N-Acetyl-alpha-D-glucosamine 1-phosphate. Acetyl-CoA + alpha-D-Glucosamine 1-phosphate <=> CoA + N-Acetyl-alpha-D-glucosamine 1-phosphate (R05332, EC 2.3.1.157). Catalysed by UDP-N-acetylglucosamine diphosphorylase / glucose-1-phosphate thymidylyltransferase / UDP-N-acetylgalactosamine diphosphorylase / glucosamine-1-phosphate N-acetyltransferase / galactosamine-1-phosphate N-acetyltransferase: glmU (HBNXNv_1157).
- N-Acetyl-alpha-D-glucosamine 1-phosphate => UDP-N-acetyl-alpha-D-glucosamine. UTP + N-Acetyl-alpha-D-glucosamine 1-phosphate <=> Diphosphate + UDP-N-acetyl-alpha-D-glucosamine (R00416, EC 2.7.7.23). Catalysed by UDP-N-acetylglucosamine diphosphorylase / glucose-1-phosphate thymidylyltransferase / UDP-N-acetylgalactosamine diphosphorylase / glucosamine-1-phosphate N-acetyltransferase / galactosamine-1-phosphate N-acetyltransferase: glmU.
- D-Glucose 1-phosphate => dTDP-glucose. dTTP + D-Glucose 1-phosphate <=> Diphosphate + dTDP-glucose (R02328, EC 2.7.7.24). Catalysed by UDP-N-acetylglucosamine diphosphorylase / glucose-1-phosphate thymidylyltransferase / UDP-N-acetylgalactosamine diphosphorylase / glucosamine-1-phosphate N-acetyltransferase / galactosamine-1-phosphate N-acetyltransferase: glmU.
- alpha-D-Galactosamine 1-phosphate => N-Acetyl-alpha-D-galactosamine 1-phosphate. Acetyl-CoA + alpha-D-Galactosamine 1-phosphate <=> CoA + N-Acetyl-alpha-D-galactosamine 1-phosphate (R12242, EC 2.3.1.276). Catalysed by UDP-N-acetylglucosamine diphosphorylase / glucose-1-phosphate thymidylyltransferase / UDP-N-acetylgalactosamine diphosphorylase / glucosamine-1-phosphate N-acetyltransferase / galactosamine-1-phosphate N-acetyltransferase: glmU.
- N-Acetyl-alpha-D-galactosamine 1-phosphate => UDP-N-acetyl-D-galactosamine. UTP + N-Acetyl-alpha-D-galactosamine 1-phosphate <=> Diphosphate + UDP-N-acetyl-D-galactosamine (R10183, EC 2.7.7.83). Catalysed by UDP-N-acetylglucosamine diphosphorylase / glucose-1-phosphate thymidylyltransferase / UDP-N-acetylgalactosamine diphosphorylase / glucosamine-1-phosphate N-acetyltransferase / galactosamine-1-phosphate N-acetyltransferase: glmU.
- UDP-glucose => UDP-glucuronate. UDP-glucose + H2O + 2 NAD+ <=> UDP-glucuronate + 2 NADH + 2 H+ (R00286, EC 1.1.1.22). Catalysed by UDPglucose 6-dehydrogenase: ugd (HBNXNv_1201).
- UDP-glucose <=> UDP-alpha-D-galactose (R00291, EC 5.1.3.2). Catalysed by UDP-glucose 4-epimerase: galE (HBNXNv_1188), galE2 (HBNXNv_1192).
